Lactobacillus helveticus strain D76 (Tjmoutinho/Lactobacillus): Primary bile acid biosynthesis
Organism: Lactobacillus helveticus
4 reactions and 1 gene.
The model file names no subsystems; reactions are grouped by the subsystem or pathway that their identifiers have in BiGG, VMH, KEGG or MetaCyc, so a group may be only a fragment of its pathway.

reaction | equation | compartment | EC | gene rule | PMID
chenodeoxycholoyltaurine amidohydrolase | H2O + Taurochenodeoxycholate <-> Taurine + Chenodiol | cytosol | 3.5.1.24, 3.5.1.74 | 1587__SBML_DOT*SBML_DOT__peg_._2068 | -
Taurocholate amidohydrolase | H2O + Taurocholate <-> Taurine + Cholate | cytosol | 3.5.1.24 | 1587__SBML_DOT*SBML_DOT__peg_._2068 | -
Glycocholate amidohydrolase | H2O + Glycocholate <-> Glycine + Cholate | cytosol | 3.5.1.24 | 1587__SBML_DOT*SBML_DOT__peg_._2068 | -
Glycochenodeoxycholate amidohydrolase | H2O + Glycochenodeoxycholate <-> Glycine + Chenodiol | cytosol | 3.5.1.24 | 1587__SBML_DOT*SBML_DOT__peg_._2068 | -